Reactions with no subsystem in Parageobacillus toebii (part 3 of 3)
Subsystem of Parageobacillus_toebii_MAG_03__testmultiplegenomes_RAST_fbamodel_SEED_model (TheMEMOLab/SalmonMicrobialGenomeAtlas_SMGA), a genome-scale metabolic model of Parageobacillus toebii. It holds 289 reactions and 236 genes.

201. FACOAL170(anteiso), EC 6.2.1.3
   ATP + CoA + fa12 => PPi + AMP + fa12coa  (cytosol_0)
   Genes: Parageobacillus_toebii_MAG_03__testmultiplegenomes.RAST.CDS.1228 or Parageobacillus_toebii_MAG_03__testmultiplegenomes.RAST.CDS.1955 or Parageobacillus_toebii_MAG_03__testmultiplegenomes.RAST.CDS.1854 or Parageobacillus_toebii_MAG_03__testmultiplegenomes.RAST.CDS.1167 or Parageobacillus_toebii_MAG_03__testmultiplegenomes.RAST.CDS.1229 or Parageobacillus_toebii_MAG_03__testmultiplegenomes.RAST.CDS.2945 or Parageobacillus_toebii_MAG_03__testmultiplegenomes.RAST.CDS.831 or Parageobacillus_toebii_MAG_03__testmultiplegenomes.RAST.CDS.1225

202. Protein biosynthesis
   => Protein biosynthesis  (cytosol_0)
   Genes: (Parageobacillus_toebii_MAG_03__testmultiplegenomes.RAST.CDS.1406 and Parageobacillus_toebii_MAG_03__testmultiplegenomes.RAST.CDS.1486 and Parageobacillus_toebii_MAG_03__testmultiplegenomes.RAST.CDS.1405 and Parageobacillus_toebii_MAG_03__testmultiplegenomes.RAST.CDS.99 and Parageobacillus_toebii_MAG_03__testmultiplegenomes.RAST.CDS.839 and Parageobacillus_toebii_MAG_03__testmultiplegenomes.RAST.CDS.1714 and Parageobacillus_toebii_MAG_03__testmultiplegenomes.RAST.CDS.2193 and Parageobacillus_toebii_MAG_03__testmultiplegenomes.RAST.CDS.1411 and Parageobacillus_toebii_MAG_03__testmultiplegenomes.RAST.CDS.2981 and Parageobacillus_toebii_MAG_03__testmultiplegenomes.RAST.CDS.755 and Parageobacillus_toebii_MAG_03__testmultiplegenomes.RAST.CDS.1420 and Parageobacillus_toebii_MAG_03__testmultiplegenomes.RAST.CDS.1340 and Parageobacillus_toebii_MAG_03__testmultiplegenomes.RAST.CDS.2716 and Parageobacillus_toebii_MAG_03__testmultiplegenomes.RAST.CDS.1634 and Parageobacillus_toebii_MAG_03__testmultiplegenomes.RAST.CDS.1392 and Parageobacillus_toebii_MAG_03__testmultiplegenomes.RAST.CDS.644 and Parageobacillus_toebii_MAG_03__testmultiplegenomes.RAST.CDS.2934 and Parageobacillus_toebii_MAG_03__testmultiplegenomes.RAST.CDS.1396 and Parageobacillus_toebii_MAG_03__testmultiplegenomes.RAST.CDS.2943 and Parageobacillus_toebii_MAG_03__testmultiplegenomes.RAST.CDS.889 and Parageobacillus_toebii_MAG_03__testmultiplegenomes.RAST.CDS.2369 and Parageobacillus_toebii_MAG_03__testmultiplegenomes.RAST.CDS.2218 and Parageobacillus_toebii_MAG_03__testmultiplegenomes.RAST.CDS.890 and Parageobacillus_toebii_MAG_03__testmultiplegenomes.RAST.CDS.1998 and Parageobacillus_toebii_MAG_03__testmultiplegenomes.RAST.CDS.1403 and Parageobacillus_toebii_MAG_03__testmultiplegenomes.RAST.CDS.2446 and Parageobacillus_toebii_MAG_03__testmultiplegenomes.RAST.CDS.1409 and Parageobacillus_toebii_MAG_03__testmultiplegenomes.RAST.CDS.1408 and Parageobacillus_toebii_MAG_03__testmultiplegenomes.RAST.CDS.1395 and Parageobacillus_toebii_MAG_03__testmultiplegenomes.RAST.CDS.1400 and Parageobacillus_toebii_MAG_03__testmultiplegenomes.RAST.CDS.1488 and Parageobacillus_toebii_MAG_03__testmultiplegenomes.RAST.CDS.1402 and (Parageobacillus_toebii_MAG_03__testmultiplegenomes.RAST.CDS.2552 or Parageobacillus_toebii_MAG_03__testmultiplegenomes.RAST.CDS.101) and Parageobacillus_toebii_MAG_03__testmultiplegenomes.RAST.CDS.1429 and Parageobacillus_toebii_MAG_03__testmultiplegenomes.RAST.CDS.1424 and Parageobacillus_toebii_MAG_03__testmultiplegenomes.RAST.CDS.1421 and Parageobacillus_toebii_MAG_03__testmultiplegenomes.RAST.CDS.1404 and Parageobacillus_toebii_MAG_03__testmultiplegenomes.RAST.CDS.1422 and (Parageobacillus_toebii_MAG_03__testmultiplegenomes.RAST.CDS.1151 or Parageobacillus_toebii_MAG_03__testmultiplegenomes.RAST.CDS.1994) and Parageobacillus_toebii_MAG_03__testmultiplegenomes.RAST.CDS.1391 and Parageobacillus_toebii_MAG_03__testmultiplegenomes.RAST.CDS.1606 and Parageobacillus_toebii_MAG_03__testmultiplegenomes.RAST.CDS.1401 and Parageobacillus_toebii_MAG_03__testmultiplegenomes.RAST.CDS.2427 and Parageobacillus_toebii_MAG_03__testmultiplegenomes.RAST.CDS.887 and Parageobacillus_toebii_MAG_03__testmultiplegenomes.RAST.CDS.1414 and Parageobacillus_toebii_MAG_03__testmultiplegenomes.RAST.CDS.756 and Parageobacillus_toebii_MAG_03__testmultiplegenomes.RAST.CDS.2721 and Parageobacillus_toebii_MAG_03__testmultiplegenomes.RAST.CDS.1407 and (Parageobacillus_toebii_MAG_03__testmultiplegenomes.RAST.CDS.2502 or Parageobacillus_toebii_MAG_03__testmultiplegenomes.RAST.CDS.1586 or Parageobacillus_toebii_MAG_03__testmultiplegenomes.RAST.CDS.1788) and Parageobacillus_toebii_MAG_03__testmultiplegenomes.RAST.CDS.1769 and Parageobacillus_toebii_MAG_03__testmultiplegenomes.RAST.CDS.2240 and Parageobacillus_toebii_MAG_03__testmultiplegenomes.RAST.CDS.1398 and Parageobacillus_toebii_MAG_03__testmultiplegenomes.RAST.CDS.1412 and Parageobacillus_toebii_MAG_03__testmultiplegenomes.RAST.CDS.1936 and Parageobacillus_toebii_MAG_03__testmultiplegenomes.RAST.CDS.1288 and (Parageobacillus_toebii_MAG_03__testmultiplegenomes.RAST.CDS.2370 or Parageobacillus_toebii_MAG_03__testmultiplegenomes.RAST.CDS.1170) and Parageobacillus_toebii_MAG_03__testmultiplegenomes.RAST.CDS.1397 and Parageobacillus_toebii_MAG_03__testmultiplegenomes.RAST.CDS.358 and Parageobacillus_toebii_MAG_03__testmultiplegenomes.RAST.CDS.2382 and Parageobacillus_toebii_MAG_03__testmultiplegenomes.RAST.CDS.1399 and Parageobacillus_toebii_MAG_03__testmultiplegenomes.RAST.CDS.100 and Parageobacillus_toebii_MAG_03__testmultiplegenomes.RAST.CDS.3080 and Parageobacillus_toebii_MAG_03__testmultiplegenomes.RAST.CDS.1413 and Parageobacillus_toebii_MAG_03__testmultiplegenomes.RAST.CDS.356 and Parageobacillus_toebii_MAG_03__testmultiplegenomes.RAST.CDS.1410 and Parageobacillus_toebii_MAG_03__testmultiplegenomes.RAST.CDS.612 and Parageobacillus_toebii_MAG_03__testmultiplegenomes.RAST.CDS.1430 and Parageobacillus_toebii_MAG_03__testmultiplegenomes.RAST.CDS.2283 and Parageobacillus_toebii_MAG_03__testmultiplegenomes.RAST.CDS.2239 and Parageobacillus_toebii_MAG_03__testmultiplegenomes.RAST.CDS.1415) or Parageobacillus_toebii_MAG_03__testmultiplegenomes.RAST.CDS.2252 or Parageobacillus_toebii_MAG_03__testmultiplegenomes.RAST.CDS.2882 or Parageobacillus_toebii_MAG_03__testmultiplegenomes.RAST.CDS.2238 or Parageobacillus_toebii_MAG_03__testmultiplegenomes.RAST.CDS.1390 or Parageobacillus_toebii_MAG_03__testmultiplegenomes.RAST.CDS.2241

203. stearoyl-UDP-glucosyltransferase (monoglucosyl)
   UDP-glucose + 1,2-Diacyl-sn-glycerol dioctadecanoyl <=> UDP + Monoglucosyl-1,2 distearoylglycerol  (cytosol_0)
   Genes: Parageobacillus_toebii_MAG_03__testmultiplegenomes.RAST.CDS.1943

204. stearoyl-UDP-glucosyltransferase (diglucosyl)
   UDP-glucose + Monoglucosyl-1,2 distearoylglycerol <=> UDP + Diglucosyl-1,2 distearoylglycerol  (cytosol_0)
   Genes: Parageobacillus_toebii_MAG_03__testmultiplegenomes.RAST.CDS.1943

205. Octodecanoyl-ACP:NADP+ oxidoreductase (A-specific), EC 1.3.1.0
   NADPH + H+ + trans-Octodec-2-enoyl-ACP => NADP + Octodecanoyl-ACP  (cytosol_0)
   Genes: Parageobacillus_toebii_MAG_03__testmultiplegenomes.RAST.CDS.1744

206. N-Acetyl-D-glucosamine(anhydrous)N-Acetylmuramyl-tripeptide amidase
   H2O + N-Acetyl-D-glucosamine(anhydrous)N-Acetylmuramyl-tripeptide <=> L-alanine-D-glutamate-meso-2,6-diaminoheptanedioate + N-Acetyl-D-glucosamine(anhydrous)N-Acetylmuramic acid  (cytosol_0)
   Genes: Parageobacillus_toebii_MAG_03__testmultiplegenomes.RAST.CDS.1508 or Parageobacillus_toebii_MAG_03__testmultiplegenomes.RAST.CDS.773

207. anhydrous-N-Acetylmuramyl-tripeptide amidase
   H2O + 1,6-anhydrous-N-Acetylmuramyl-tripeptide <=> L-alanine-D-glutamate-meso-2,6-diaminoheptanedioate + 1,6-anhydrous-N-Acetylmuramate  (cytosol_0)
   Genes: Parageobacillus_toebii_MAG_03__testmultiplegenomes.RAST.CDS.773 or Parageobacillus_toebii_MAG_03__testmultiplegenomes.RAST.CDS.1508

208. anhydrous-N-Acetylmuramyl-tetrapeptide amidase
   H2O + 1,6-anhydrous-N-Acetylmuramyl-tetrapeptide <=> L-alanine-D-glutamate-meso-2,6-diaminoheptanedioate-D-alanine + 1,6-anhydrous-N-Acetylmuramate  (cytosol_0)
   Genes: Parageobacillus_toebii_MAG_03__testmultiplegenomes.RAST.CDS.773 or Parageobacillus_toebii_MAG_03__testmultiplegenomes.RAST.CDS.1508

209. isohexadecanoyl-Diacylglycerol kinase, EC 2.7.1.107
   ATP + 1,2-Diisohexadecanoyl-sn-glycerol => ADP + 1,2-diisohexadecanoyl-sn-glycerol 3-phosphate  (cytosol_0)
   Genes: Parageobacillus_toebii_MAG_03__testmultiplegenomes.RAST.CDS.3073

210. isohexadecanoyl-phosphatidate cytidylyltransferase, EC 2.7.7.41
   CTP + 1,2-diisohexadecanoyl-sn-glycerol 3-phosphate => PPi + H+ + CDP-1,2-diisohexadecanoylglycerol  (cytosol_0)
   Genes: Parageobacillus_toebii_MAG_03__testmultiplegenomes.RAST.CDS.2432

211. Lysophospholipase L2 (2-acylglycerophosphoglycerol, n-C14:1), EC 3.1.1.5
   H2O + 2-Acyl-sn-glycero-3-phosphoglycerol tetradec-7-enoyl => H+ + Glycerophosphoglycerol + tetradecenoate  (cytosol_0)
   Genes: Parageobacillus_toebii_MAG_03__testmultiplegenomes.RAST.CDS.2291

212. diacylglycerol kinase (n-C18:0), EC 2.7.1.107
   ATP + 1,2-Diacyl-sn-glycerol dioctadecanoyl => ADP + 1,2-dioctadecanoyl-sn-glycerol 3-phosphate  (cytosol_0)
   Genes: Parageobacillus_toebii_MAG_03__testmultiplegenomes.RAST.CDS.3073

213. CDP-diacylglycerol synthetase (n-C18:0), EC 2.7.7.41
   CTP + 1,2-dioctadecanoyl-sn-glycerol 3-phosphate => PPi + H+ + CDP-1,2-dioctadecanoylglycerol  (cytosol_0)
   Genes: Parageobacillus_toebii_MAG_03__testmultiplegenomes.RAST.CDS.2432

214. ATP:D-fructose 6-phosphotransferase, EC 2.7.1.1, 2.7.1.4
   ATP + D-Fructose => ADP + H+ + D-fructose-6-phosphate  (cytosol_0)
   Genes: Parageobacillus_toebii_MAG_03__testmultiplegenomes.RAST.CDS.1863

215. isoheptadecanoyl-UDP-glucosyltransferase (monoglucosyl)
   UDP-glucose + 1,2-Diisoheptadecanoyl-sn-glycerol <=> UDP + Monoglucosyl-1,2 diisoheptadecanoylglycerol  (cytosol_0)
   Genes: Parageobacillus_toebii_MAG_03__testmultiplegenomes.RAST.CDS.1943

216. isoheptadecanoyl-UDP-glucosyltransferase (diglucosyl)
   UDP-glucose + Monoglucosyl-1,2 diisoheptadecanoylglycerol <=> UDP + Diglucosyl-1,2 diisoheptadecanoylglycerol  (cytosol_0)
   Genes: Parageobacillus_toebii_MAG_03__testmultiplegenomes.RAST.CDS.1943

217. 1-octadec-7-enoyl-sn-glycerol 3-phosphate O-acyltransferase (n-C18:1), EC 2.3.1.51
   H+ + Octadecenoyl-ACP + 1-octadec-11-enoyl-sn-glycerol 3-phosphate => ACP + 1,2-dioctadec-11-enoyl-sn-glycerol 3-phosphate  (cytosol_0)
   Genes: Parageobacillus_toebii_MAG_03__testmultiplegenomes.RAST.CDS.576

218. 11-methyl-trans-dodec-2-enoyl-ACP:NAD+ oxidoreductase (A-specific), EC 1.3.1.0
   NADH + H+ + 11-methyl-trans-dodec-2-enoyl-ACP => NAD + 11-methyl-dodecanoyl-ACP  (cytosol_0)
   Genes: Parageobacillus_toebii_MAG_03__testmultiplegenomes.RAST.CDS.95

219. isoheptadecanoyl-Diacylglycerol kinase, EC 2.7.1.107
   ATP + 1,2-Diisoheptadecanoyl-sn-glycerol <=> ADP + 1,2-diisoheptadecanoyl-sn-glycerol 3-phosphate  (cytosol_0)
   Genes: Parageobacillus_toebii_MAG_03__testmultiplegenomes.RAST.CDS.3073

220. isoheptadecanoyl-phosphatidate cytidylyltransferase, EC 2.7.7.41
   CTP + 1,2-diisoheptadecanoyl-sn-glycerol 3-phosphate => PPi + H+ + CDP-1,2-diisoheptadecanoylglycerol  (cytosol_0)
   Genes: Parageobacillus_toebii_MAG_03__testmultiplegenomes.RAST.CDS.2432

221. 3-Oxooctodecanoyl-ACP:malonyl-[acyl-carrier-protein] C-acyltransferase (decarboxylating), EC 2.3.1.0
   hexadecanoyl-acp + Malonyl-acyl-carrierprotein- => CO2 + ACP + 3-Oxooctodecanoyl-ACP  (cytosol_0)
   Genes: Parageobacillus_toebii_MAG_03__testmultiplegenomes.RAST.CDS.2236

222. 3-Hydroxyoctodecanoyl-ACP:NADP+ oxidoreductase, EC 1.1.1.0
   NADPH + H+ + 3-Oxooctodecanoyl-ACP <=> NADP + 3-Hydroxyoctodecanoyl-ACP  (cytosol_0)
   Genes: Parageobacillus_toebii_MAG_03__testmultiplegenomes.RAST.CDS.2709

223. rxn04132
   H2O + 5-Hydroxyisourate => CO2 + H+ + (R)-Allantoin  (cytosol_0)
   Genes: unknown gene

224. nitric oxide, NAD(P)H2:oxygen oxidoreductase, EC 1.14.12.17
   NADH + 2 O2 + 2 NO => NAD + H+ + 2 Nitrate  (cytosol_0)
   Genes: Parageobacillus_toebii_MAG_03__testmultiplegenomes.RAST.CDS.1479 or Parageobacillus_toebii_MAG_03__testmultiplegenomes.RAST.CDS.952

225. anteisopentadecanoyl-Diacylglycerol kinase, EC 2.7.1.107
   ATP + 1,2-Dianteisopentadecanoyl-sn-glycerol <=> ADP + 1,2-dianteisopentadecanoyl-sn-glycerol 3-phosphate  (cytosol_0)
   Genes: Parageobacillus_toebii_MAG_03__testmultiplegenomes.RAST.CDS.3073

226. anteisopentadecanoyl-phosphatidate cytidylyltransferase, EC 2.7.7.41
   CTP + 1,2-dianteisopentadecanoyl-sn-glycerol 3-phosphate => PPi + H+ + CDP-1,2-dianteisopentadecanoylglycerol  (cytosol_0)
   Genes: Parageobacillus_toebii_MAG_03__testmultiplegenomes.RAST.CDS.2432

227. Lysophospholipase L2 (2-acylglycerophosphoethanolamine, n-C14:1), EC 3.1.1.5
   H2O + 2-Acyl-sn-glycero-3-phosphoethanolamine tetradec-7-enoyl => H+ + Glycerophosphoethanolamine + tetradecenoate  (cytosol_0)
   Genes: Parageobacillus_toebii_MAG_03__testmultiplegenomes.RAST.CDS.2291

228. 10-methyl-trans-dodec-2-enoyl-ACP:NAD+ oxidoreductase (A-specific), EC 1.3.1.0
   NADH + H+ + 10-methyl-trans-dodec-2-enoyl-ACP => NAD + 10-methyl-dodecanoyl-ACP  (cytosol_0)
   Genes: Parageobacillus_toebii_MAG_03__testmultiplegenomes.RAST.CDS.95

229. FACOAL140(ISO), EC 6.2.1.3
   ATP + CoA + fa1 => PPi + AMP + fa1coa  (cytosol_0)
   Genes: Parageobacillus_toebii_MAG_03__testmultiplegenomes.RAST.CDS.1228 or Parageobacillus_toebii_MAG_03__testmultiplegenomes.RAST.CDS.2945 or Parageobacillus_toebii_MAG_03__testmultiplegenomes.RAST.CDS.1229 or Parageobacillus_toebii_MAG_03__testmultiplegenomes.RAST.CDS.1225 or Parageobacillus_toebii_MAG_03__testmultiplegenomes.RAST.CDS.831 or Parageobacillus_toebii_MAG_03__testmultiplegenomes.RAST.CDS.1955 or Parageobacillus_toebii_MAG_03__testmultiplegenomes.RAST.CDS.1167 or Parageobacillus_toebii_MAG_03__testmultiplegenomes.RAST.CDS.1854

230. N,N-dimethyl-1,4-phenylenediamine, aniline:NADP+ oxidoreductase, EC 1.7.1.6
   2 NADP + Aniline + p-Amino-N,N-dimethylaniline <=> 2 NADPH + 2 H+ + Methyl yellow  (cytosol_0)
   Genes: Parageobacillus_toebii_MAG_03__testmultiplegenomes.RAST.CDS.273

231. nitric oxide, NADPH2:oxygen oxidoreductase, EC 1.14.12.17
   NADPH + 2 O2 + 2 NO => NADP + H+ + 2 Nitrate  (cytosol_0)
   Genes: Parageobacillus_toebii_MAG_03__testmultiplegenomes.RAST.CDS.1479 or Parageobacillus_toebii_MAG_03__testmultiplegenomes.RAST.CDS.952

232. 9-methyl-trans-dec-2-enoyl-ACP:NAD+ oxidoreductase (A-specific), EC 1.3.1.0
   NADH + H+ + 9-methyl-trans-dec-2-enoyl-ACP => NAD + 9-methyl-decanoyl-ACP  (cytosol_0)
   Genes: Parageobacillus_toebii_MAG_03__testmultiplegenomes.RAST.CDS.95

233. PPTT, EC 2.5.1.-, 2.5.1.33
   Isopentenyldiphosphate + pendp => PPi + H+ + all-trans-Hexaprenyl diphosphate  (cytosol_0)
   Genes: Parageobacillus_toebii_MAG_03__testmultiplegenomes.RAST.CDS.787 or Parageobacillus_toebii_MAG_03__testmultiplegenomes.RAST.CDS.785 or Parageobacillus_toebii_MAG_03__testmultiplegenomes.RAST.CDS.2698

234. trans-hexaprenyltranstransferase, EC 2.5.1.-, 2.5.1.30
   Isopentenyldiphosphate + all-trans-Hexaprenyl diphosphate => PPi + H+ + all-trans-Heptaprenyl diphosphate  (cytosol_0)
   Genes: (Parageobacillus_toebii_MAG_03__testmultiplegenomes.RAST.CDS.785 and Parageobacillus_toebii_MAG_03__testmultiplegenomes.RAST.CDS.787) or Parageobacillus_toebii_MAG_03__testmultiplegenomes.RAST.CDS.2698

235. Nitrous-oxide:(acceptor) oxidoreductase (NO-forming), EC 1.7.99.7
   Quinol + 2 NO <=> H2O + Chinone + Nitrous oxide  (cytosol_0)
   Genes: Parageobacillus_toebii_MAG_03__testmultiplegenomes.RAST.CDS.1982 or Parageobacillus_toebii_MAG_03__testmultiplegenomes.RAST.CDS.235 or Parageobacillus_toebii_MAG_03__testmultiplegenomes.RAST.CDS.237

236. 4-methyl-trans-pent-2-enoyl-ACP:NAD+ oxidoreductase (A-specific), EC 1.3.1.0
   NADH + H+ + 4-methyl-trans-pent-2-enoyl-ACP => NAD + 4-methyl-pentanoyl-ACP  (cytosol_0)
   Genes: Parageobacillus_toebii_MAG_03__testmultiplegenomes.RAST.CDS.95

237. 12-methyl-trans-tridec-2-enoyl-ACP:NAD+ oxidoreductase (A-specific), EC 1.3.1.0
   NADH + H+ + 12-methyl-trans-tridec-2-enoyl-ACP => NAD + 12-methyl-tridecanoyl-ACP  (cytosol_0)
   Genes: Parageobacillus_toebii_MAG_03__testmultiplegenomes.RAST.CDS.95

238. FACOAL170(ISO), EC 6.2.1.3
   ATP + CoA + fa11 => PPi + AMP + fa11coa  (cytosol_0)
   Genes: Parageobacillus_toebii_MAG_03__testmultiplegenomes.RAST.CDS.1229 or Parageobacillus_toebii_MAG_03__testmultiplegenomes.RAST.CDS.2945 or Parageobacillus_toebii_MAG_03__testmultiplegenomes.RAST.CDS.831 or Parageobacillus_toebii_MAG_03__testmultiplegenomes.RAST.CDS.1225 or Parageobacillus_toebii_MAG_03__testmultiplegenomes.RAST.CDS.1955 or Parageobacillus_toebii_MAG_03__testmultiplegenomes.RAST.CDS.1854 or Parageobacillus_toebii_MAG_03__testmultiplegenomes.RAST.CDS.1167 or Parageobacillus_toebii_MAG_03__testmultiplegenomes.RAST.CDS.1228

239. isohexadecanoyl-UDP-glucosyltransferase (monoglucosyl)
   UDP-glucose + 1,2-Diisohexadecanoyl-sn-glycerol <=> UDP + Monoglucosyl-1,2 diisohexadecanoylglycerol  (cytosol_0)
   Genes: Parageobacillus_toebii_MAG_03__testmultiplegenomes.RAST.CDS.1943

240. isohexadecanoyl-UDP-glucosyltransferase (diglucosyl)
   UDP-glucose + Monoglucosyl-1,2 diisohexadecanoylglycerol <=> UDP + Diglucosyl-1,2 diisohexadecanoylglycerol  (cytosol_0)
   Genes: Parageobacillus_toebii_MAG_03__testmultiplegenomes.RAST.CDS.1943

241. palmitoyl-UDP-glucosyltransferase (monoglucosyl)
   UDP-glucose + 1,2-Diacyl-sn-glycerol dihexadecanoyl <=> UDP + Monoglucosyl-1,2 dipalmitoylglycerol  (cytosol_0)
   Genes: Parageobacillus_toebii_MAG_03__testmultiplegenomes.RAST.CDS.1943

242. palmitoyl-UDP-glucosyltransferase (diglucosyl)
   UDP-glucose + Monoglucosyl-1,2 dipalmitoylglycerol <=> UDP + Diglucosyl-1,2 dipalmitoylglycerol  (cytosol_0)
   Genes: Parageobacillus_toebii_MAG_03__testmultiplegenomes.RAST.CDS.1943

243. 14-methyl-trans-hexa-dec-2-enoyl-ACP:NAD+ oxidoreductase (A-specific), EC 1.3.1.0
   NADH + H+ + 14-methyl-trans-hexa-dec-2-enoyl-ACP => NAD + 14-methyl-hexa-decanoyl-ACP  (cytosol_0)
   Genes: Parageobacillus_toebii_MAG_03__testmultiplegenomes.RAST.CDS.95

244. FACOAL150(ISO), EC 6.2.1.3
   ATP + CoA + fa3 => PPi + AMP + fa3coa  (cytosol_0)
   Genes: Parageobacillus_toebii_MAG_03__testmultiplegenomes.RAST.CDS.1228 or Parageobacillus_toebii_MAG_03__testmultiplegenomes.RAST.CDS.1854 or Parageobacillus_toebii_MAG_03__testmultiplegenomes.RAST.CDS.1167 or Parageobacillus_toebii_MAG_03__testmultiplegenomes.RAST.CDS.1955 or Parageobacillus_toebii_MAG_03__testmultiplegenomes.RAST.CDS.831 or Parageobacillus_toebii_MAG_03__testmultiplegenomes.RAST.CDS.1225 or Parageobacillus_toebii_MAG_03__testmultiplegenomes.RAST.CDS.1229 or Parageobacillus_toebii_MAG_03__testmultiplegenomes.RAST.CDS.2945

245. Lysophospholipase L2 (2-acylglycerophosphotidate, n-C14:1), EC 3.1.1.5
   H2O + 2-tetradec-7-enoyl-sn-glycerol 3-phosphate => 2 H+ + Glycerol-3-phosphate + tetradecenoate  (cytosol_0)
   Genes: Parageobacillus_toebii_MAG_03__testmultiplegenomes.RAST.CDS.2291

246. murein D,D-endopeptidase (murein4px4px4p) (periplasm)
   H2O + three disacharide linked murein units (tetrapeptide crosslinked tetrapeptide (A2pm->D-ala) & tetrapeptide corsslinked tetrapeptide (A2pm->D-ala)) (middle of chain) <=> three disacharide linked murein units (tetrapeptide crosslinked tetrapeptide (A2pm->D-ala), one uncrosslinked tetrapaptide) (middle of chain)  (cytosol_0)
   Genes: Parageobacillus_toebii_MAG_03__testmultiplegenomes.RAST.CDS.680 or Parageobacillus_toebii_MAG_03__testmultiplegenomes.RAST.CDS.446 or Parageobacillus_toebii_MAG_03__testmultiplegenomes.RAST.CDS.1034 or Parageobacillus_toebii_MAG_03__testmultiplegenomes.RAST.CDS.2978 or Parageobacillus_toebii_MAG_03__testmultiplegenomes.RAST.CDS.2189

247. diacylglycerol kinase (n-C12:0), EC 2.7.1.107
   ATP + 1,2-Diacyl-sn-glycerol didodecanoyl => ADP + 1,2-didodecanoyl-sn-glycerol 3-phosphate  (cytosol_0)
   Genes: Parageobacillus_toebii_MAG_03__testmultiplegenomes.RAST.CDS.3073

248. CDP-diacylglycerol synthetase (n-C12:0), EC 2.7.7.41
   CTP + 1,2-didodecanoyl-sn-glycerol 3-phosphate => PPi + H+ + CDP-1,2-didodecanoylglycerol  (cytosol_0)
   Genes: Parageobacillus_toebii_MAG_03__testmultiplegenomes.RAST.CDS.2432

249. 4-methyl-trans-hex-2-enoyl-ACP:NAD+ oxidoreductase (A-specific), EC 1.3.1.0
   NADH + H+ + 4-methyl-trans-hex-2-enoyl-ACP => NAD + 4-methyl-hexanoyl-ACP  (cytosol_0)
   Genes: Parageobacillus_toebii_MAG_03__testmultiplegenomes.RAST.CDS.95

250. nucleoside-triphosphatase (XTP), EC 3.6.1.-, 3.6.1.15
   H2O + XTP => Phosphate + H+ + XDP  (cytosol_0)
   Genes: Parageobacillus_toebii_MAG_03__testmultiplegenomes.RAST.CDS.1522

251. 8-methyl-trans-non-2-enoyl-ACP:NAD+ oxidoreductase (A-specific), EC 1.3.1.0
   NADH + H+ + 8-methyl-trans-non-2-enoyl-ACP => NAD + 8-methyl-nonanoyl-ACP  (cytosol_0)
   Genes: Parageobacillus_toebii_MAG_03__testmultiplegenomes.RAST.CDS.95

252. Undecaprenyl-diphospho-N-acetylmuramoyl-(N-acetylglucosamine)-, EC 6.3.1.2
   ATP + NH3 + Undecaprenyl-diphospho-N-acetylmuramoyl--N-acetylglucosamine-L-ala-D-glu-meso-2-6-diaminopimeloyl-D-ala-D-ala => ADP + Phosphate + H+ + Undecaprenyl-diphospho-N-acetylmuramoyl-(N-acetylglucosamine)-L-alanyl-D-glutaminyl-meso-2,6-diaminopimeloyl-D-alanyl-D-alanine  (cytosol_0)
   Genes: Parageobacillus_toebii_MAG_03__testmultiplegenomes.RAST.CDS.3048 or Parageobacillus_toebii_MAG_03__testmultiplegenomes.RAST.CDS.1689

253. rxn04133
   H2O + 5-Hydroxyisourate => CO2 + H+ + Allantoin  (cytosol_0)
   Genes: unknown gene

254. isopentadecanoyl-UDP-glucosyltransferase (monoglucosyl)
   UDP-glucose + 1,2-Diisopentadecanoyl-sn-glycerol <=> UDP + Monoglucosyl-1,2 diisopentadecanoylglycerol  (cytosol_0)
   Genes: Parageobacillus_toebii_MAG_03__testmultiplegenomes.RAST.CDS.1943

255. isopentadecanoyl-UDP-glucosyltransferase (diglucosyl)
   UDP-glucose + Monoglucosyl-1,2 diisopentadecanoylglycerol <=> UDP + Diglucosyl-1,2 diisopentadecanoylglycerol  (cytosol_0)
   Genes: Parageobacillus_toebii_MAG_03__testmultiplegenomes.RAST.CDS.1943

256. Acetamide amidohydrolase, EC 3.5.1.4
   H2O + Acetamide => NH3 + Acetate  (cytosol_0)
   Genes: Parageobacillus_toebii_MAG_03__testmultiplegenomes.RAST.CDS.327

257. enoyl-[acyl-carrier-protein] reductase (NADH) (n-C18:0), EC 1.3.1.9
   NADH + H+ + trans-octadec-2-enoyl-[acyl-carrier protein] <=> NAD + Octadecanoyl-ACP  (cytosol_0)
   Genes: Parageobacillus_toebii_MAG_03__testmultiplegenomes.RAST.CDS.95

258. myristoyl-UDP-glucosyltransferase (monoglucosyl)
   UDP-glucose + 1,2-Diacyl-sn-glycerol ditetradecanoyl <=> UDP + Monoglucosyl-1,2 dimyristoylglycerol  (cytosol_0)
   Genes: Parageobacillus_toebii_MAG_03__testmultiplegenomes.RAST.CDS.1943

259. myristoyl-UDP-glucosyltransferase (diglucosyl)
   UDP-glucose + Monoglucosyl-1,2 dimyristoylglycerol <=> UDP + Diglucosyl-1,2 dimyristoylglycerol  (cytosol_0)
   Genes: Parageobacillus_toebii_MAG_03__testmultiplegenomes.RAST.CDS.1943

260. hydrogen peroxide reductase (thioredoxin), EC 1.11.1.-
   H2O2 + trdrd => 2 H2O + trdox  (cytosol_0)
   Genes: Parageobacillus_toebii_MAG_03__testmultiplegenomes.RAST.CDS.1540

261. 4-amino-2-methyl-5-phosphomethylpyrimidine synthetase
   H2O + NAD + AIR <=> NADH + 2 Formate + 4 H+ + 4-Amino-5-phosphomethyl-2-methylpyrimidine  (cytosol_0)
   Genes: Parageobacillus_toebii_MAG_03__testmultiplegenomes.RAST.CDS.505

262. 2-Methylpropanoyl-CoA:oxygen 2,3-oxidoreductase, EC 1.3.99.2
   O2 + 2 Isobutyryl-CoA => 2 H2O + 2 Methacrylyl-CoA  (cytosol_0)
   Genes: Parageobacillus_toebii_MAG_03__testmultiplegenomes.RAST.CDS.1215

263. isotetradecanoyl-Diacylglycerol kinase, EC 2.7.1.107
   ATP + 1,2-Diisotetradecanoyl-sn-glycerol <=> ADP + 1,2-diisotetradecanoyl-sn-glycerol 3-phosphate  (cytosol_0)
   Genes: Parageobacillus_toebii_MAG_03__testmultiplegenomes.RAST.CDS.3073

264. isotetradecanoyl-phosphatidate cytidylyltransferase, EC 2.7.7.41
   CTP + 1,2-diisotetradecanoyl-sn-glycerol 3-phosphate => PPi + H+ + CDP-1,2-diisotetradecanoylglycerol  (cytosol_0)
   Genes: Parageobacillus_toebii_MAG_03__testmultiplegenomes.RAST.CDS.2432

265. 5-methyl-trans-hex-2-enoyl-ACP:NAD+ oxidoreductase (A-specific), EC 1.3.1.0
   NADH + H+ + 5-methyl-trans-hex-2-enoyl-ACP => NAD + 5-methyl-hexanoyl-ACP  (cytosol_0)
   Genes: Parageobacillus_toebii_MAG_03__testmultiplegenomes.RAST.CDS.95

266. Nucleoside triphosphate pyrophosphorylase (dttp), EC 3.6.1.-
   H2O + TTP => PPi + 2 H+ + dTMP  (cytosol_0)
   Genes: Parageobacillus_toebii_MAG_03__testmultiplegenomes.RAST.CDS.2582

267. diacylglycerol kinase (n-C14:0), EC 2.7.1.107
   ATP + 1,2-Diacyl-sn-glycerol ditetradecanoyl => ADP + 1,2-ditetradecanoyl-sn-glycerol 3-phosphate  (cytosol_0)
   Genes: Parageobacillus_toebii_MAG_03__testmultiplegenomes.RAST.CDS.3073

268. (S)-2-Aceto-2-hydroxybutanoate pyruvate-lyase (carboxylating), EC 2.2.1.6
   2-Oxobutyrate + 2-Hydroxyethyl-ThPP <=> TPP + 2-Aceto-2-hydroxybutanoate  (cytosol_0)
   Genes: Parageobacillus_toebii_MAG_03__testmultiplegenomes.RAST.CDS.2807 and Parageobacillus_toebii_MAG_03__testmultiplegenomes.RAST.CDS.2806

269. diacylglycerol kinase (n-C16:1), EC 2.7.1.107
   ATP + 1,2-Diacyl-sn-glycerol dihexadec-9-enoyl => ADP + 1,2-dihexadec-9-enoyl-sn-glycerol 3-phosphate  (cytosol_0)
   Genes: Parageobacillus_toebii_MAG_03__testmultiplegenomes.RAST.CDS.3073

270. CDP-diacylglycerol synthetase (n-C16:1), EC 2.7.7.41
   CTP + 1,2-dihexadec-9-enoyl-sn-glycerol 3-phosphate => PPi + H+ + CDP-1,2-dihexadec-9-enoylglycerol  (cytosol_0)
   Genes: Parageobacillus_toebii_MAG_03__testmultiplegenomes.RAST.CDS.2432

271. rxn42230_c0, EC 2.5.1.17
   2 ATP + Reduced-Flavoproteins + 2 Cbi(II) <=> 3 H+ + 2 Triphosphate + 2 Adenosyl cobinamide + Oxidized-Flavoproteins  (cytosol_0)
   Genes: Parageobacillus_toebii_MAG_03__testmultiplegenomes.RAST.CDS.1870 or Parageobacillus_toebii_MAG_03__testmultiplegenomes.RAST.CDS.1457

272. adenylate kinase (Inorganic triphosphate)
   AMP + Triphosphate <=> ADP + PPi  (cytosol_0)
   Genes: Parageobacillus_toebii_MAG_03__testmultiplegenomes.RAST.CDS.1417

273. enterobactin Fe(III) binding (spontaneous)
   Enterobactin + fe3 => Fe-enterochlin  (extracellular_0)
   Genes: unknown gene

274. 2-octaprenyl-6-methoxyphenol hydroxylase
   O2 + 2-Octaprenyl-6-methoxyphenol => H2O + 2-Octaprenyl-6-methoxy-1,4-benzoquinone  (cytosol_0)
   Genes: unknown gene

275. LPS heptose kinase I (LPS core synthesis)
   heptosyl-heptosyl-kdo2-lipidA + ATP => 4 H+ + ADP + phospho-heptosyl-heptosyl-kdo2-lipidA  (cytosol_0)
   Genes: unknown gene

276. heptosyltransferase III (LPS core synthesis)
   ADP-L-glycero-D-manno-heptose + phospho-heptosyl-heptosyl-kdo2-lipidA => ADP + heptosyl-phospho-heptosyl-heptosyl-kdo2-lipidA  (cytosol_0)
   Genes: unknown gene

277. LPS heptose kinase II (LPS core synthesis)
   ATP + heptosyl-phospho-heptosyl-heptosyl-kdo2-lipidA => phospho-heptosyl-phospho-heptosyl-heptosyl-kdo2-lipidA + H+ + ADP  (cytosol_0)
   Genes: unknown gene

278. 3-deoxy-D-manno-octulosonic acid transferase III (LPS core biosynthesis)
   CMP-KDO + phospho-heptosyl-phospho-heptosyl-heptosyl-kdo2-lipidA => H+ + kdo-phospho-heptosyl-phospho-heptosyl-heptosyl-kdo2-lipidA + CMP  (cytosol_0)
   Genes: unknown gene

279. rhamnosyltransferase I (LPS core biosynthesis)
   dTDP-rhamnose + kdo-phospho-heptosyl-phospho-heptosyl-heptosyl-kdo2-lipidA + 4 H+ => inner core oligosaccharide lipid A + dTDP  (cytosol_0)
   Genes: unknown gene

280. glucosyltransferase I (LPS core synthesis)
   UDP-glucose + inner core oligosaccharide lipid A => 4 H+ + glucosyl-inner core oligosaccharide lipid A + UDP  (cytosol_0)
   Genes: unknown gene

281. galactosyltransferase I (LPS core synthesis)
   glucosyl-inner core oligosaccharide lipid A + UDP-glucose => galactosyl-glucosyl-inner core oligosaccharide lipid A + UDP  (cytosol_0)
   Genes: unknown gene

282. glucosyltransferase II (LPS core synthesis)
   UDP-glucose + galactosyl-glucosyl-inner core oligosaccharide lipid A => UDP + glucosyl-galactosyl-glucosyl-inner core oligosaccharide lipid A  (cytosol_0)
   Genes: unknown gene

283. glucosyltransferase III (LPS core synthesis)
   glucosyl-galactosyl-glucosyl-inner core oligosaccharide lipid A + UDP-glucose => glucosyl-glucosyl-galactosyl-glucosyl-inner core oligosaccharide lipid A + UDP  (cytosol_0)
   Genes: unknown gene

284. heptosyltransferase IV (LPS core synthesis)
   ADP-L-glycero-D-manno-heptose + glucosyl-glucosyl-galactosyl-glucosyl-inner core oligosaccharide lipid A => core oligosaccharide lipid A + ADP  (cytosol_0)
   Genes: unknown gene

285. Adenosine 3 5 bisphosphate 3 phosphohydrolase, EC 3.1.3.7
   Adenosine 3-5-bisphosphate + H2O => AMP + Phosphate  (cytosol_0)
   Genes: unknown gene

286. 2-octaprenylphenol hydroxylase
   2 2-Octaprenylphenol + O2 => 2 2-Octaprenyl-6-hydroxyphenol  (cytosol_0)
   Genes: unknown gene

287. 2C methyl D erythritol 2 4 cyclodiphosphate dehydratase
   NADH + H+ + 2-C-methyl-D-erythritol2-4-cyclodiphosphate => H2O + NAD + 1-Hydroxy-2-methyl-2-butenyl 4-diphosphate  (cytosol_0)
   Genes: unknown gene

288. biotin-carboxyl-carrier-protein:carbon-dioxide ligase (ADP-forming), EC 6.3.4.14
   ATP + H2CO3 + Holo-[carboxylase] => ADP + Phosphate + H+ + Carboxybiotin-carboxyl-carrier protein  (cytosol_0)
   Genes: Parageobacillus_toebii_MAG_03__testmultiplegenomes.RAST.CDS.2621 and Parageobacillus_toebii_MAG_03__testmultiplegenomes.RAST.CDS.2790 and Parageobacillus_toebii_MAG_03__testmultiplegenomes.RAST.CDS.2620

289. Acetyl-CoA:carbon-dioxide ligase (ADP-forming), EC 6.4.1.2
   Acetyl-CoA + Carboxybiotin-carboxyl-carrier protein => Malonyl-CoA + Holo-[carboxylase]  (cytosol_0)
   Genes: (Parageobacillus_toebii_MAG_03__testmultiplegenomes.RAST.CDS.348 or Parageobacillus_toebii_MAG_03__testmultiplegenomes.RAST.CDS.349 or Parageobacillus_toebii_MAG_03__testmultiplegenomes.RAST.CDS.1496) and (Parageobacillus_toebii_MAG_03__testmultiplegenomes.RAST.CDS.348 or Parageobacillus_toebii_MAG_03__testmultiplegenomes.RAST.CDS.1497 or Parageobacillus_toebii_MAG_03__testmultiplegenomes.RAST.CDS.349)